# 2-Oxocarboxylic acid metabolism - Mycolicibacterium tokaiense
KEGG pathway mty01210
Organism: Mycolicibacterium tokaiense (Prokaryotes > Bacteria > Actinomycetota > Mycolicibacterium)
The steps and any description are KEGG's general ones. This genome's genes are matched to them by orthology.
Class: Pathway map

## Valine/isoleucine biosynthesis, pyruvate => valine / 2-oxobutanoate => isoleucine (module M00019, complete in this genome)
1. Pyruvate => (S)-2-Acetolactate. (S)-2-Acetolactate + CO2 <=> 2 Pyruvate (R00226, EC 2.2.1.6). Catalysed by acetolactate synthase I/II/III large subunit: MTOK_00790, MTOK_14590, ilvX (MTOK_23160), ilvB (MTOK_39400), MTOK_41020, MTOK_52610, MTOK_55620; acetolactate synthase I/III small subunit: ilvH (MTOK_39410).
2. (S)-2-Acetolactate <=> 3-Hydroxy-3-methyl-2-oxobutanoic acid (R05071, EC 1.1.1.86). Catalysed by ketol-acid reductoisomerase: ilvC (MTOK_39420).
3. 3-Hydroxy-3-methyl-2-oxobutanoic acid => (R)-2,3-Dihydroxy-3-methylbutanoate. (R)-2,3-Dihydroxy-3-methylbutanoate + NADP+ <=> 3-Hydroxy-3-methyl-2-oxobutanoic acid + NADPH + H+ (R04440, EC 1.1.1.86). Catalysed by ketol-acid reductoisomerase: ilvC.
  Alternative to steps 2-3: (S)-2-Acetolactate => (R)-2,3-Dihydroxy-3-methylbutanoate. (R)-2,3-Dihydroxy-3-methylbutanoate + NADP+ <=> (S)-2-Acetolactate + NADPH + H+ (R04439, EC 1.1.1.86). Catalysed by ketol-acid reductoisomerase: ilvC.
4. (R)-2,3-Dihydroxy-3-methylbutanoate => 3-Methyl-2-oxobutanoic acid. (R)-2,3-Dihydroxy-3-methylbutanoate <=> 3-Methyl-2-oxobutanoic acid + H2O (R04441, EC 4.2.1.9). Catalysed by dihydroxy-acid dehydratase: MTOK_04990, ilvD_1 (MTOK_10880), ilvD_2 (MTOK_54280).
5. 3-Methyl-2-oxobutanoic acid <=> L-Valine. L-Valine + 2-Oxoglutarate <=> 3-Methyl-2-oxobutanoic acid + L-Glutamate (R01214, EC 2.6.1.42). Catalysed by branched-chain amino acid aminotransferase: MTOK_00230, ilvE (MTOK_55260).
6. New starting compound: 2-Oxobutanoate => (S)-2-Aceto-2-hydroxybutanoate. Pyruvate + 2-Oxobutanoate <=> (S)-2-Aceto-2-hydroxybutanoate + CO2 (R08648, EC 2.2.1.6). Catalysed by acetolactate synthase I/II/III large subunit: MTOK_00790, MTOK_14590, ilvX, ilvB, MTOK_41020, MTOK_52610, MTOK_55620; acetolactate synthase I/III small subunit: ilvH.
7. (S)-2-Aceto-2-hydroxybutanoate <=> (R)-3-Hydroxy-3-methyl-2-oxopentanoate (R05069, EC 1.1.1.86). Catalysed by ketol-acid reductoisomerase: ilvC.
8. (R)-3-Hydroxy-3-methyl-2-oxopentanoate => (R)-2,3-Dihydroxy-3-methylpentanoate. (R)-2,3-Dihydroxy-3-methylpentanoate + NADP+ <=> (R)-3-Hydroxy-3-methyl-2-oxopentanoate + NADPH + H+ (R05068, EC 1.1.1.86). Catalysed by ketol-acid reductoisomerase: ilvC.
9. (R)-2,3-Dihydroxy-3-methylpentanoate => (S)-3-Methyl-2-oxopentanoic acid. (R)-2,3-Dihydroxy-3-methylpentanoate <=> (S)-3-Methyl-2-oxopentanoic acid + H2O (R05070, EC 4.2.1.9). Catalysed by dihydroxy-acid dehydratase: MTOK_04990, ilvD_1, ilvD_2.
10. (S)-3-Methyl-2-oxopentanoic acid <=> L-Isoleucine. L-Isoleucine + 2-Oxoglutarate <=> (S)-3-Methyl-2-oxopentanoic acid + L-Glutamate (R02199, EC 2.6.1.42). Catalysed by branched-chain amino acid aminotransferase: MTOK_00230, ilvE.

## Citrate cycle, first carbon oxidation, oxaloacetate => 2-oxoglutarate (module M00010, complete in this genome)
1. Oxaloacetate + Acetyl-CoA => Citrate. Citrate + CoA <=> Acetyl-CoA + H2O + Oxaloacetate (R00351, EC 2.3.3.1). Catalysed by citrate synthase: citA (MTOK_26160), gltA (MTOK_26200).
2. Citrate => Isocitrate. Citrate <=> cis-Aconitate + H2O (R01325, EC 4.2.1.3). Catalysed by aconitate hydratase A / 2-methylisocitrate dehydratase: acnA (MTOK_44620). Then: Isocitrate <=> cis-Aconitate + H2O (R01900, EC 4.2.1.3). Catalysed by aconitate hydratase A / 2-methylisocitrate dehydratase: acnA. Alternatively: Citrate <=> Isocitrate (R01324, EC 4.2.1.3). Catalysed by aconitate hydratase A / 2-methylisocitrate dehydratase: acnA.
3. Isocitrate => 2-Oxoglutarate. Isocitrate + NADP+ <=> Oxalosuccinate + NADPH + H+ (R01899, EC 1.1.1.42). Catalysed by isocitrate dehydrogenase: MTOK_49590. Then: Oxalosuccinate <=> 2-Oxoglutarate + CO2 (R00268, EC 1.1.1.42). Catalysed by isocitrate dehydrogenase: MTOK_49590. Alternatively: Isocitrate + NADP+ <=> 2-Oxoglutarate + CO2 + NADPH + H+ (R00267, EC 1.1.1.42). Catalysed by isocitrate dehydrogenase: MTOK_49590.

## Ornithine biosynthesis, glutamate => ornithine (module M00028, complete in this genome)
1. L-Glutamate => N-Acetyl-L-glutamate. Acetyl-CoA + L-Glutamate <=> CoA + N-Acetyl-L-glutamate (R00259, EC 2.3.1.1). Catalysed by amino-acid N-acetyltransferase: MTOK_41490; glutamate N-acetyltransferase / amino-acid N-acetyltransferase: argJ (MTOK_51260); N-acetylglutamate synthase: MTOK_28600.
2. N-Acetyl-L-glutamate => N-Acetyl-L-glutamate 5-phosphate. ATP + N-Acetyl-L-glutamate <=> ADP + N-Acetyl-L-glutamate 5-phosphate (R02649, EC 2.7.2.8). Catalysed by acetylglutamate kinase: argB (MTOK_51250).
3. N-Acetyl-L-glutamate 5-phosphate => N-Acetyl-L-glutamate 5-semialdehyde. N-Acetyl-L-glutamate 5-semialdehyde + Orthophosphate + NADP+ <=> N-Acetyl-L-glutamate 5-phosphate + NADPH + H+ (R03443, EC 1.2.1.38). Catalysed by N-acetyl-gamma-glutamyl-phosphate reductase: argC (MTOK_51270).
4. N-Acetyl-L-glutamate 5-semialdehyde => N-Acetylornithine. N-Acetylornithine + 2-Oxoglutarate <=> N-Acetyl-L-glutamate 5-semialdehyde + L-Glutamate (R02283, EC 2.6.1.11). Catalysed by acetylornithine/N-succinyldiaminopimelate aminotransferase: argD (MTOK_51240).
5. N-Acetylornithine => L-Ornithine. N-Acetylornithine + H2O <=> Acetate + L-Ornithine (R00669, EC 3.5.1.16). Catalysed by acetylornithine deacetylase: MTOK_30970. Alternatively: N-Acetylornithine + L-Glutamate <=> L-Ornithine + N-Acetyl-L-glutamate (R02282, EC 2.3.1.35). Catalysed by glutamate N-acetyltransferase / amino-acid N-acetyltransferase: argJ.

## Leucine biosynthesis, 2-oxoisovalerate => 2-oxoisocaproate (module M00432, complete in this genome)
1. 3-Methyl-2-oxobutanoic acid + Acetyl-CoA => alpha-Isopropylmalate. alpha-Isopropylmalate + CoA <=> Acetyl-CoA + 3-Methyl-2-oxobutanoic acid + H2O (R01213, EC 2.3.3.13). Catalysed by 2-isopropylmalate synthase: leuA (MTOK_19680).
2. alpha-Isopropylmalate => (2R,3S)-3-Isopropylmalate. alpha-Isopropylmalate <=> 2-Isopropylmaleate + H2O (R03968, EC 4.2.1.33). Catalysed by 3-isopropylmalate/(R)-2-methylmalate dehydratase large subunit: MTOK_25240, leuC (MTOK_39550); 3-isopropylmalate/(R)-2-methylmalate dehydratase small subunit: MTOK_25230, leuD (MTOK_39560). Then: (2R,3S)-3-Isopropylmalate <=> 2-Isopropylmaleate + H2O (R04001, EC 4.2.1.33). Catalysed by 3-isopropylmalate/(R)-2-methylmalate dehydratase large subunit: MTOK_25240, leuC; 3-isopropylmalate/(R)-2-methylmalate dehydratase small subunit: MTOK_25230, leuD.
3. (2R,3S)-3-Isopropylmalate => 4-Methyl-2-oxopentanoate. (2R,3S)-3-Isopropylmalate + NAD+ <=> (2S)-2-Isopropyl-3-oxosuccinate + NADH + H+ (R04426, EC 1.1.1.85). Catalysed by 3-isopropylmalate dehydrogenase: leuB (MTOK_39480). Then: 4-Methyl-2-oxopentanoate + CO2 <=> (2S)-2-Isopropyl-3-oxosuccinate (R01652). Non-enzymatic.

## Ectoine biosynthesis, aspartate => ectoine (module M00033, complete in this genome)
1. L-Aspartate => 4-Phospho-L-aspartate. ATP + L-Aspartate <=> ADP + 4-Phospho-L-aspartate (R00480, EC 2.7.2.4). Catalysed by aspartate kinase: ask (MTOK_19720).
2. 4-Phospho-L-aspartate => L-Aspartate 4-semialdehyde. L-Aspartate 4-semialdehyde + Orthophosphate + NADP+ <=> 4-Phospho-L-aspartate + NADPH + H+ (R02291, EC 1.2.1.11). Catalysed by aspartate-semialdehyde dehydrogenase: asd (MTOK_19730).
3. L-Aspartate 4-semialdehyde => L-2,4-Diaminobutanoate. L-Glutamate + L-Aspartate 4-semialdehyde <=> 2-Oxoglutarate + L-2,4-Diaminobutanoate (R06977, EC 2.6.1.76). Catalysed by diaminobutyrate-2-oxoglutarate transaminase: ectB (MTOK_05940).
4. L-2,4-Diaminobutanoate => N(gamma)-Acetyldiaminobutyrate. L-2,4-Diaminobutanoate + Acetyl-CoA <=> N(gamma)-Acetyldiaminobutyrate + CoA (R06978, EC 2.3.1.178). Catalysed by L-2,4-diaminobutyric acid acetyltransferase: ectA (MTOK_05930).
5. N(gamma)-Acetyldiaminobutyrate => Ectoine. N(gamma)-Acetyldiaminobutyrate <=> H2O + Ectoine (R06979, EC 4.2.1.108). Catalysed by L-ectoine synthase: ectC (MTOK_05950).

## Isoleucine biosynthesis, pyruvate => 2-oxobutanoate (module M00535, partly present)
1. Pyruvate => (R)-2-Methylmalate. Reaction R07399. No gene is listed for this step.
2. (R)-2-Methylmalate => 2-Methylmaleate. (R)-2-Methylmalate <=> 2-Methylmaleate + H2O (R03896, EC 4.2.1.35). Catalysed by 3-isopropylmalate/(R)-2-methylmalate dehydratase large subunit: MTOK_25240, leuC; 3-isopropylmalate/(R)-2-methylmalate dehydratase small subunit: MTOK_25230, leuD.
3. 2-Methylmaleate => D-erythro-3-Methylmalate. 2-Methylmaleate + H2O <=> D-erythro-3-Methylmalate (R03898, EC 4.2.1.35). Catalysed by 3-isopropylmalate/(R)-2-methylmalate dehydratase large subunit: MTOK_25240, leuC; 3-isopropylmalate/(R)-2-methylmalate dehydratase small subunit: MTOK_25230, leuD.
4. D-erythro-3-Methylmalate => 2-Oxobutanoate. 2-Oxobutanoate + CO2 + NADH + H+ <=> D-erythro-3-Methylmalate + NAD+ (R00994, EC 1.1.1.85). Catalysed by 3-isopropylmalate dehydrogenase: leuB.

## Further reactions
  2-Oxoglutarate <=> L-Glutamate. L-Alanine + 2-Oxoglutarate <=> Pyruvate + L-Glutamate (R00258, EC 2.6.1.2). Catalysed by alanine-synthesizing transaminase: MTOK_08830.
  2-Oxoglutarate => Succinyl-CoA. 2 Reduced ferredoxin + Succinyl-CoA + CO2 + 2 H+ <=> 2 Oxidized ferredoxin + 2-Oxoglutarate + CoA (R01197, EC 1.2.7.11, 1.2.7.3). Catalysed by 2-oxoglutarate/2-oxoacid ferredoxin oxidoreductase subunit alpha: MTOK_60100; 2-oxoglutarate/2-oxoacid ferredoxin oxidoreductase subunit beta: MTOK_60090.
  2-Oxoglutarate => Succinyl-CoA. 2-Oxoglutarate + CoA + NAD+ <=> Succinyl-CoA + CO2 + NADH + H+ (R08549, EC 1.2.1.105). Catalysed by dihydrolipoyl dehydrogenase: lpdA (MTOK_29230); 2-oxoglutarate dehydrogenase E2 component (dihydrolipoamide succinyltransferase): MTOK_57630; multifunctional 2-oxoglutarate metabolism enzyme: kgd (MTOK_02830).
  2-Oxoadipate => Glutaryl-CoA. 2-Oxoadipate + CoA + NAD+ <=> Glutaryl-CoA + CO2 + NADH + H+ (R01933, EC 1.2.1.-). Catalysed by dihydrolipoyl dehydrogenase: lpdA; 2-oxoglutarate dehydrogenase E2 component (dihydrolipoamide succinyltransferase): MTOK_57630.
  Pyruvate => Acetyl-CoA. Pyruvate + CoA + NAD+ <=> Acetyl-CoA + CO2 + NADH + H+ (R00209, EC 1.2.1.104). Catalysed by pyruvate dehydrogenase E1 component: MTOK_12100, aceE (MTOK_56230); dihydrolipoyl dehydrogenase: lpdA; pyruvate dehydrogenase E2 component (dihydrolipoyllysine-residue acetyltransferase): MTOK_25440, MTOK_55320.
  Pyruvate => Acetyl-CoA. 2 Reduced ferredoxin + Acetyl-CoA + CO2 + 2 H+ <=> 2 Oxidized ferredoxin + Pyruvate + CoA (R01196, EC 1.2.7.11). Catalysed by 2-oxoglutarate/2-oxoacid ferredoxin oxidoreductase subunit alpha: MTOK_60100; 2-oxoglutarate/2-oxoacid ferredoxin oxidoreductase subunit beta: MTOK_60090.
  3-Methyl-2-oxobutanoic acid => 2-Methylpropanoyl-CoA. 3-Methyl-2-oxobutanoic acid + CoA + NAD+ <=> 2-Methylpropanoyl-CoA + CO2 + NADH + H+ (R01210, EC 1.2.1.25). Catalysed by dihydrolipoyl dehydrogenase: lpdA; 2-oxoisovalerate dehydrogenase E1 component: MTOK_25430.
  2-Oxobutanoate <=> (S)-2-Aminobutanoate. (S)-2-Aminobutanoate + 2-Oxoglutarate <=> 2-Oxobutanoate + L-Glutamate (R10991, EC 2.6.1.42). Catalysed by branched-chain amino acid aminotransferase: MTOK_00230, ilvE.
  (S)-3-Methyl-2-oxopentanoic acid => (S)-2-Methylbutanoyl-CoA. (S)-3-Methyl-2-oxopentanoic acid + CoA + NAD+ <=> (S)-2-Methylbutanoyl-CoA + CO2 + NADH + H+ (R03171, EC 1.2.1.25). Catalysed by dihydrolipoyl dehydrogenase: lpdA; 2-oxoisovalerate dehydrogenase E1 component: MTOK_25430.
  alpha-Isopropylmalate => (2R,3S)-3-Isopropylmalate. (2R,3S)-3-Isopropylmalate <=> alpha-Isopropylmalate (R10170, EC 4.2.1.33). Catalysed by 3-isopropylmalate/(R)-2-methylmalate dehydratase large subunit: MTOK_25240, leuC; 3-isopropylmalate/(R)-2-methylmalate dehydratase small subunit: MTOK_25230, leuD.
  (2R,3S)-3-Isopropylmalate => 4-Methyl-2-oxopentanoate. (2R,3S)-3-Isopropylmalate + NAD+ <=> 4-Methyl-2-oxopentanoate + CO2 + NADH + H+ (R10052, EC 1.1.1.85). Catalysed by 3-isopropylmalate dehydrogenase: leuB.
  4-Methyl-2-oxopentanoate <=> L-Leucine. L-Leucine + 2-Oxoglutarate <=> 4-Methyl-2-oxopentanoate + L-Glutamate (R01090, EC 2.6.1.42). Catalysed by branched-chain amino acid aminotransferase: MTOK_00230, ilvE.
  4-Methyl-2-oxopentanoate => 3-Methylbutanoyl-CoA. 4-Methyl-2-oxopentanoate + CoA + NAD+ <=> 3-Methylbutanoyl-CoA + CO2 + NADH + H+ (R01651, EC 1.2.1.25). Catalysed by dihydrolipoyl dehydrogenase: lpdA; 2-oxoisovalerate dehydrogenase E1 component: MTOK_25430.
  2-(2'-Methylthio)ethylmalic acid <=> 3-(2'-Methylthio)ethylmalic acid (R08620, EC 4.2.1.170). Catalysed by 3-isopropylmalate/(R)-2-methylmalate dehydratase large subunit: MTOK_25240, leuC.
  Links 2-Oxo-5-methylthiopentanoic acid and Homomethionine. 2-Oxo-5-methylthiopentanoic acid + L-Amino acid <=> Homomethionine + 2-Oxo acid (R08622, EC 2.6.1.-). Catalysed by branched-chain amino acid aminotransferase: MTOK_00230, ilvE.
  2-(3'-Methylthio)propylmalic acid <=> 3-(3'-Methylthio)propylmalic acid (R08624, EC 4.2.1.170). Catalysed by 3-isopropylmalate/(R)-2-methylmalate dehydratase large subunit: MTOK_25240, leuC.
  Links 2-Oxo-6-methylthiohexanoic acid and Dihomomethionine. 2-Oxo-6-methylthiohexanoic acid + L-Amino acid <=> Dihomomethionine + 2-Oxo acid (R08626, EC 2.6.1.-). Catalysed by branched-chain amino acid aminotransferase: MTOK_00230, ilvE.
  2-(4'-Methylthio)butylmalic acid <=> 3-(4'-Methylthio)butylmalic acid (R08628, EC 4.2.1.170). Catalysed by 3-isopropylmalate/(R)-2-methylmalate dehydratase large subunit: MTOK_25240, leuC.
  2-(5'-Methylthio)pentylmalic acid <=> 3-(5'-Methylthio)pentylmalic acid (R08634, EC 4.2.1.170). Catalysed by 3-isopropylmalate/(R)-2-methylmalate dehydratase large subunit: MTOK_25240, leuC.
  2-(6'-Methylthio)hexylmalic acid <=> 3-(6'-Methylthio)hexylmalic acid (R08641, EC 4.2.1.170). Catalysed by 3-isopropylmalate/(R)-2-methylmalate dehydratase large subunit: MTOK_25240, leuC.
  2-(7'-Methylthio)heptylmalic acid <=> 3-(7'-Methylthio)heptylmalic acid (R08645, EC 4.2.1.170). Catalysed by 3-isopropylmalate/(R)-2-methylmalate dehydratase large subunit: MTOK_25240, leuC.

## Modules complete in this genome
  Valine/isoleucine biosynthesis, pyruvate => valine / 2-oxobutanoate => isoleucine (M00019)
  Ornithine biosynthesis, glutamate => ornithine (M00028)
  Ectoine biosynthesis, aspartate => ectoine (M00033)
  Citrate cycle, first carbon oxidation, oxaloacetate => 2-oxoglutarate (M00010)
  Citrate cycle, second carbon oxidation, 2-oxoglutarate => oxaloacetate (M00011)
  Leucine biosynthesis, 2-oxoisovalerate => 2-oxoisocaproate (M00432)
  Pyruvate oxidation, pyruvate => acetyl-CoA (M00307)
